Biosynthesis of cofactors - Marilutibacter maris (part 2 of 2)
KEGG pathway lmb01240
Organism: Marilutibacter maris (Prokaryotes > Bacteria > other Gammaproteobacteria > Marilutibacter)
Projected from a reference pathway through KEGG orthologs, so not all of it need apply to this organism.

Lipoic acid biosynthesis, plants and bacteria, octanoyl-ACP => dihydrolipoyl-E2/H (module M00881, complete in this genome)
2. [Lipoyl-carrier protein E2]-N6-octanoyl-L-lysine => Enzyme N6-(dihydrolipoyl)lysine. [Lipoyl-carrier protein E2]-N6-octanoyl-L-lysine + [Fe-S] cluster scaffold protein carrying a [4Fe-4S]2+ cluster + 2 S-Adenosyl-L-methionine + 2 Reduced [2Fe-2S] ferredoxin + 8 H+ <=> Enzyme N6-(dihydrolipoyl)lysine + [Fe-S] cluster scaffold protein + 2 Hydrogen sulfide + 4 Fe2+ + 2 L-Methionine + 2 5'-Deoxyadenosine + 2 Oxidized [2Fe-2S] ferredoxin (R12423, EC 2.8.1.8). Catalysed by lipoyl synthase: C9I47_0499.
3. From the substrate of step 1: Octanoyl-[acp] => [Glycine cleavage system H]-N6-octanoyl-L-lysine. Octanoyl-[acp] + Glycine cleavage system H <=> [Glycine cleavage system H]-N6-octanoyl-L-lysine + Acyl-carrier protein (R12428, EC 2.3.1.181). Catalysed by lipoyl(octanoyl) transferase: C9I47_0498.
4. [Glycine cleavage system H]-N6-octanoyl-L-lysine => Dihydrolipoylprotein. [Glycine cleavage system H]-N6-octanoyl-L-lysine + [Fe-S] cluster scaffold protein carrying a [4Fe-4S]2+ cluster + 2 S-Adenosyl-L-methionine + 2 Reduced [2Fe-2S] ferredoxin + 8 H+ <=> Dihydrolipoylprotein + [Fe-S] cluster scaffold protein + 2 Hydrogen sulfide + 4 Fe2+ + 2 L-Methionine + 2 5'-Deoxyadenosine + 2 Oxidized [2Fe-2S] ferredoxin (R12424, EC 2.8.1.8). Catalysed by lipoyl synthase: C9I47_0499.

Glutathione biosynthesis, glutamate => glutathione (module M00118, complete in this genome)
1. L-Glutamate => gamma-L-Glutamyl-L-cysteine. ATP + L-Glutamate + L-Cysteine <=> ADP + Orthophosphate + gamma-L-Glutamyl-L-cysteine (R00894, EC 6.3.2.2). Catalysed by glutamate---cysteine ligase: C9I47_3008.
2. gamma-L-Glutamyl-L-cysteine => Glutathione. ATP + gamma-L-Glutamyl-L-cysteine + Glycine <=> ADP + Orthophosphate + Glutathione (R00497, EC 6.3.2.3). Catalysed by glutathione synthase: C9I47_2489.

Ubiquinone biosynthesis, prokaryotes, chorismate (+ polyprenyl-PP) => ubiquinol (module M00117, partly present)
1. Chorismate <=> 4-Hydroxybenzoate. 4-Hydroxybenzoate + Pyruvate <=> Chorismate (R01302, EC 4.1.3.40). Catalysed by chorismate lyase / 3-hydroxybenzoate synthase: C9I47_0288.
2. 4-Hydroxybenzoate + all-trans-Polyprenyl diphosphate => 4-Hydroxy-3-polyprenylbenzoate. all-trans-Polyprenyl diphosphate + 4-Hydroxybenzoate <=> 4-Hydroxy-3-polyprenylbenzoate + Diphosphate (R05000, EC 2.5.1.39). Catalysed by 4-hydroxybenzoate polyprenyltransferase: C9I47_0264.
3. 4-Hydroxy-3-polyprenylbenzoate => 2-Polyprenylphenol. Reaction R04985. No gene is listed for this step.
4. 2-Polyprenylphenol => 2-Polyprenyl-6-hydroxyphenol. Reaction R08768. No gene is listed for this step.
5. 2-Polyprenyl-6-hydroxyphenol => 2-Polyprenyl-6-methoxyphenol. 2-Polyprenyl-6-hydroxyphenol + S-Adenosyl-L-methionine <=> 2-Polyprenyl-6-methoxyphenol + S-Adenosyl-L-homocysteine (R08769, EC 2.1.1.222). Catalysed by 2-polyprenyl-6-hydroxyphenyl methylase / 3-demethylubiquinone-9 3-methyltransferase: C9I47_1945.
6. 2-Polyprenyl-6-methoxyphenol => 2-Methoxy-6-all-trans-polyprenyl-1,4-benzoquinol. 2-Polyprenyl-6-methoxyphenol + Oxygen <=> 2-Methoxy-6-all-trans-polyprenyl-1,4-benzoquinol + H2O (R12658, EC 1.14.13.-). Catalysed by 2-octaprenyl-6-methoxyphenol hydroxylase: C9I47_2441.
7. 2-Methoxy-6-all-trans-polyprenyl-1,4-benzoquinol => 5-Methoxy-2-methyl-3-(all-trans-polyprenyl)benzene-1,4-diol. S-Adenosyl-L-methionine + 2-Methoxy-6-all-trans-polyprenyl-1,4-benzoquinol <=> S-Adenosyl-L-homocysteine + 5-Methoxy-2-methyl-3-(all-trans-polyprenyl)benzene-1,4-diol (R09737, EC 2.1.1.201). Catalysed by demethylmenaquinone methyltransferase / 2-methoxy-6-polyprenyl-1,4-benzoquinol methylase: C9I47_0480.
8. 5-Methoxy-2-methyl-3-(all-trans-polyprenyl)benzene-1,4-diol => 3-Demethylubiquinol. 5-Methoxy-2-methyl-3-(all-trans-polyprenyl)benzene-1,4-diol + Reduced acceptor + Oxygen <=> 3-Demethylubiquinol + Acceptor + H2O (R12067, EC 1.14.99.60). Catalysed by 3-demethoxyubiquinol 3-hydroxylase: C9I47_2440; 3-demethoxyubiquinol 3-hydroxylase: C9I47_0672.
9. 3-Demethylubiquinol => Ubiquinol. S-Adenosyl-L-methionine + 3-Demethylubiquinol <=> S-Adenosyl-L-homocysteine + Ubiquinol (R12657, EC 2.1.1.64). Catalysed by 2-polyprenyl-6-hydroxyphenyl methylase / 3-demethylubiquinone-9 3-methyltransferase: C9I47_1945.

De novo pyrimidine biosynthesis, glutamine (+ PRPP) => UMP (module M00051, partly present)
1. L-Glutamine => Carbamoyl phosphate. 2 ATP + L-Glutamine + HCO3- + H2O <=> 2 ADP + Orthophosphate + L-Glutamate + Carbamoyl phosphate (R00575, EC 6.3.5.5). Catalysed by carbamoyl-phosphate synthase large subunit: C9I47_1536; carbamoyl-phosphate synthase small subunit: C9I47_1535.
2. Carbamoyl phosphate => N-Carbamoyl-L-aspartate. Carbamoyl phosphate + L-Aspartate <=> Orthophosphate + N-Carbamoyl-L-aspartate (R01397, EC 2.1.3.2). Catalysed by aspartate carbamoyltransferase catalytic subunit: C9I47_0822.
3. N-Carbamoyl-L-aspartate => (S)-Dihydroorotate. (S)-Dihydroorotate + H2O <=> N-Carbamoyl-L-aspartate (R01993, EC 3.5.2.3). Catalysed by dihydroorotase: C9I47_1938.
4. (S)-Dihydroorotate => Orotate. (S)-Dihydroorotate + Quinone <=> Orotate + Hydroquinone (R01868, EC 1.3.5.2). Catalysed by dihydroorotate dehydrogenase: C9I47_1978.
5. Orotate + 5-Phospho-alpha-D-ribose 1-diphosphate => Orotidine 5'-phosphate. Orotidine 5'-phosphate + Diphosphate <=> Orotate + 5-Phospho-alpha-D-ribose 1-diphosphate (R01870, EC 2.4.2.10). Catalysed by orotate phosphoribosyltransferase: C9I47_3074.
6. Orotidine 5'-phosphate => UMP. Orotidine 5'-phosphate <=> UMP + CO2 (R00965, EC 4.1.1.23). Catalysed by orotidine-5'-phosphate decarboxylase: C9I47_0739.

NAD biosynthesis, tryptophan => quinolinate => NAD (module M00912, partly present)
1. L-Tryptophan => L-Formylkynurenine. L-Tryptophan + Oxygen <=> L-Formylkynurenine (R00678, EC 1.13.11.11). Catalysed by tryptophan 2,3-dioxygenase: C9I47_0629.
2. L-Formylkynurenine => L-Kynurenine. Reaction R01959. No gene is listed for this step.
3. L-Kynurenine => 3-Hydroxy-L-kynurenine. L-Kynurenine + Oxygen + NADPH + H+ <=> 3-Hydroxy-L-kynurenine + NADP+ + H2O (R01960, EC 1.14.13.9). Catalysed by kynurenine 3-monooxygenase: C9I47_1494.
4. 3-Hydroxy-L-kynurenine => 3-Hydroxyanthranilate. 3-Hydroxy-L-kynurenine + H2O <=> 3-Hydroxyanthranilate + L-Alanine (R02668, EC 3.7.1.3). Catalysed by kynureninase: C9I47_1495.
5. 3-Hydroxyanthranilate => 2-Amino-3-carboxymuconate semialdehyde. 3-Hydroxyanthranilate + Oxygen <=> 2-Amino-3-carboxymuconate semialdehyde (R02665, EC 1.13.11.6). Catalysed by 3-hydroxyanthranilate 3,4-dioxygenase: C9I47_1498.
6. 2-Amino-3-carboxymuconate semialdehyde => Quinolinate. Quinolinate + H2O <=> 2-Amino-3-carboxymuconate semialdehyde (R04293). Non-enzymatic.
7. Quinolinate => Nicotinate D-ribonucleotide. Nicotinate D-ribonucleotide + Diphosphate + CO2 <=> Quinolinate + 5-Phospho-alpha-D-ribose 1-diphosphate (R03348, EC 2.4.2.19). Catalysed by nicotinate-nucleotide pyrophosphorylase (carboxylating): C9I47_0936.
8. Nicotinate D-ribonucleotide => Deamino-NAD+. Reaction R03005. No gene is listed for this step.
9. Deamino-NAD+ => NAD+. ATP + Deamino-NAD+ + L-Glutamine + H2O <=> AMP + Diphosphate + NAD+ + L-Glutamate (R00257, EC 6.3.5.1). Catalysed by NAD+ synthase (glutamine-hydrolysing): C9I47_2564.

Thiamine biosynthesis, prokaryotes, AIR (+ DXP/tyrosine) => TMP/TPP (module M00127, partly present)
1. Sulfur-carrier protein => Adenylyl-[sulfur-carrier protein]. Reaction R07459. No gene is listed for this step.
2. Adenylyl-[sulfur-carrier protein] => Thiocarboxy-[sulfur-carrier protein]. Reaction R07461. No gene is listed for this step.
3. New starting compound: L-Tyrosine => Iminoglycine. Reaction R10246. No gene is listed for this step.
4. 1-Deoxy-D-xylulose 5-phosphate + Iminoglycine + Thiocarboxy-[sulfur-carrier protein] => 2-[(2R,5Z)-2-Carboxy-4-methylthiazol-5(2H)-ylidene]ethyl phosphate. 1-Deoxy-D-xylulose 5-phosphate + Iminoglycine + Thiocarboxy-[sulfur-carrier protein] <=> 2-[(2R,5Z)-2-Carboxy-4-methylthiazol-5(2H)-ylidene]ethyl phosphate + Sulfur-carrier protein + 2 H2O (R10247, EC 2.8.1.10). Catalysed by thiazole synthase: C9I47_2636.
5. 2-[(2R,5Z)-2-Carboxy-4-methylthiazol-5(2H)-ylidene]ethyl phosphate => 2-(2-Carboxy-4-methylthiazol-5-yl)ethyl phosphate. Reaction R09977. No gene is listed for this step.
6. New starting compound: Aminoimidazole ribotide => 4-Amino-2-methyl-5-(phosphooxymethyl)pyrimidine. Aminoimidazole ribotide + S-Adenosyl-L-methionine <=> 4-Amino-2-methyl-5-(phosphooxymethyl)pyrimidine + 5'-Deoxyadenosine + L-Methionine + Formate + CO (R03472, EC 4.1.99.17). Catalysed by phosphomethylpyrimidine synthase: C9I47_2771.
7. 4-Amino-2-methyl-5-(phosphooxymethyl)pyrimidine => 4-Amino-5-hydroxymethyl-2-methylpyrimidine diphosphate. ATP + 4-Amino-2-methyl-5-(phosphooxymethyl)pyrimidine <=> ADP + 4-Amino-5-hydroxymethyl-2-methylpyrimidine diphosphate (R04509, EC 2.7.4.7). Catalysed by hydroxymethylpyrimidine/phosphomethylpyrimidine kinase: C9I47_2022.
8. 4-Amino-5-hydroxymethyl-2-methylpyrimidine diphosphate + 2-(2-Carboxy-4-methylthiazol-5-yl)ethyl phosphate => Thiamin monophosphate. 4-Amino-5-hydroxymethyl-2-methylpyrimidine diphosphate + 2-(2-Carboxy-4-methylthiazol-5-yl)ethyl phosphate <=> Thiamin monophosphate + Diphosphate + CO2 (R10712, EC 2.5.1.3). Catalysed by thiamine-phosphate pyrophosphorylase: C9I47_2750.
9. Thiamin monophosphate => Thiamin diphosphate. ATP + Thiamin monophosphate <=> ADP + Thiamin diphosphate (R00617, EC 2.7.4.16). Catalysed by thiamine-monophosphate kinase: C9I47_0751.

Pyridoxal phosphate biosynthesis, erythrose-4P => pyridoxal-P (module M00124, partly present)
1. D-Erythrose 4-phosphate <=> 4-Phospho-D-erythronate. Reaction R01825. No gene is listed for this step.
2. 4-Phospho-D-erythronate <=> 2-Oxo-3-hydroxy-4-phosphobutanoate. Reaction R04210. No gene is listed for this step.
3. 2-Oxo-3-hydroxy-4-phosphobutanoate <=> O-Phospho-4-hydroxy-L-threonine. O-Phospho-4-hydroxy-L-threonine + 2-Oxoglutarate <=> 2-Oxo-3-hydroxy-4-phosphobutanoate + L-Glutamate (R05085, EC 2.6.1.52). Catalysed by phosphoserine aminotransferase: C9I47_1688.
4. O-Phospho-4-hydroxy-L-threonine => 2-Amino-3-oxo-4-phosphonooxybutyrate. O-Phospho-4-hydroxy-L-threonine + NAD+ <=> 2-Amino-3-oxo-4-phosphonooxybutyrate + NADH + H+ (R05681, EC 1.1.1.262). Catalysed by 4-hydroxythreonine-4-phosphate dehydrogenase: C9I47_2448.
5. 2-Amino-3-oxo-4-phosphonooxybutyrate => 3-Amino-2-oxopropyl phosphate. 2-Amino-3-oxo-4-phosphonooxybutyrate <=> 3-Amino-2-oxopropyl phosphate + CO2 (R07406, EC 1.1.1.262). Catalysed by 4-hydroxythreonine-4-phosphate dehydrogenase: C9I47_2448.
6. 3-Amino-2-oxopropyl phosphate => Pyridoxine phosphate. 3-Amino-2-oxopropyl phosphate + 1-Deoxy-D-xylulose 5-phosphate <=> Pyridoxine phosphate + Orthophosphate + 2 H2O (R05838, EC 2.6.99.2). Catalysed by pyridoxine 5-phosphate synthase: C9I47_0013.
7. Pyridoxine phosphate => Pyridoxal phosphate. Pyridoxine phosphate + Oxygen <=> Hydrogen peroxide + Pyridoxal phosphate (R00278, EC 1.4.3.5). Catalysed by pyridoxamine 5'-phosphate oxidase: C9I47_0809.

Pantothenate biosynthesis, valine/L-aspartate => pantothenate (module M00119, partly present)
1. L-Valine <=> 3-Methyl-2-oxobutanoic acid. L-Valine + 2-Oxoglutarate <=> 3-Methyl-2-oxobutanoic acid + L-Glutamate (R01214, EC 2.6.1.42). Catalysed by branched-chain amino acid aminotransferase: C9I47_0991, C9I47_2627, C9I47_2782.
2. 3-Methyl-2-oxobutanoic acid => 2-Dehydropantoate. 5,10-Methylenetetrahydrofolate + 3-Methyl-2-oxobutanoic acid + H2O <=> Tetrahydrofolate + 2-Dehydropantoate (R01226, EC 2.1.2.11). Catalysed by 3-methyl-2-oxobutanoate hydroxymethyltransferase: C9I47_2009.
3. 2-Dehydropantoate => (R)-Pantoate. Reaction R02472. No gene is listed for this step.
4. New starting compound: L-Aspartate => beta-Alanine. L-Aspartate <=> beta-Alanine + CO2 (R00489, EC 4.1.1.11). Catalysed by aspartate 1-decarboxylase: C9I47_2007.
5. (R)-Pantoate + beta-Alanine => Pantothenate. ATP + (R)-Pantoate + beta-Alanine <=> AMP + Diphosphate + Pantothenate (R02473, EC 6.3.2.1). Catalysed by pantoate--beta-alanine ligase: C9I47_2008.

C1-unit interconversion, prokaryotes (module M00140, partly present)
1. Tetrahydrofolate => 5,10-Methylenetetrahydrofolate. 5,10-Methylenetetrahydrofolate + Glycine + H2O <=> Tetrahydrofolate + L-Serine (R00945, EC 2.1.2.1). Catalysed by glycine hydroxymethyltransferase: C9I47_0743.
2. 5,10-Methylenetetrahydrofolate <=> 5,10-Methenyltetrahydrofolate. 5,10-Methylenetetrahydrofolate + NADP+ <=> 5,10-Methenyltetrahydrofolate + NADPH (R01220, EC 1.5.1.5). Catalysed by methylenetetrahydrofolate dehydrogenase (NADP+) / methenyltetrahydrofolate cyclohydrolase: C9I47_1612.
3. 5,10-Methenyltetrahydrofolate <=> 10-Formyltetrahydrofolate. 5,10-Methenyltetrahydrofolate + H2O <=> 10-Formyltetrahydrofolate + H+ (R01655, EC 3.5.4.9). Catalysed by methylenetetrahydrofolate dehydrogenase (NADP+) / methenyltetrahydrofolate cyclohydrolase: C9I47_1612.
4. 10-Formyltetrahydrofolate => Tetrahydrofolate. Reaction R00943. No gene is listed for this step.

Further reactions
Cobyrinate => Cob(II)yrinate a,c diamide. Cobyrinate + 2 L-Glutamine + 2 ATP + 2 H2O <=> Cob(II)yrinate a,c diamide + 2 L-Glutamate + 2 ADP + 2 Orthophosphate (R05815, EC 6.3.5.11). Catalysed by cobyrinic acid a,c-diamide synthase: C9I47_2551.
1,4-Dihydroxy-2-naphthoyl-CoA => 1,4-Dihydroxy-2-naphthoate. 1,4-Dihydroxy-2-naphthoyl-CoA + H2O <=> 1,4-Dihydroxy-2-naphthoate + CoA (R07262, EC 3.1.2.28). Catalysed by 1,4-dihydroxy-2-naphthoyl-CoA hydrolase: C9I47_3130.
Hydrogenobyrinate => Hydrogenobyrinate a,c diamide. Hydrogenobyrinate + 2 L-Glutamine + 2 ATP + 2 H2O <=> Hydrogenobyrinate a,c diamide + 2 Orthophosphate + 2 L-Glutamate + 2 ADP (R05224, EC 6.3.5.9). Catalysed by cobyrinic acid a,c-diamide synthase: C9I47_2551.
Demethylmenaquinol => Menaquinol. Demethylmenaquinol + S-Adenosyl-L-methionine <=> Menaquinol + S-Adenosyl-L-homocysteine (R09736, EC 2.1.1.163). Catalysed by demethylmenaquinone methyltransferase / 2-methoxy-6-polyprenyl-1,4-benzoquinol methylase: C9I47_0480.
Coproporphyrin III => Fe-coproporphyrin III. Fe-coproporphyrin III + 2 H+ <=> Coproporphyrin III + Fe2+ (R11329, EC 4.99.1.9). Catalysed by protoporphyrin/coproporphyrin ferrochelatase: C9I47_0234.
D-Glucose 1-phosphate => UDP-glucose. UTP + D-Glucose 1-phosphate <=> Diphosphate + UDP-glucose (R00289, EC 2.7.7.9). Catalysed by UTP--glucose-1-phosphate uridylyltransferase: C9I47_1631.
UDP-glucose => UDP-glucuronate. UDP-glucose + H2O + 2 NAD+ <=> UDP-glucuronate + 2 NADH + 2 H+ (R00286, EC 1.1.1.22). Catalysed by UDPglucose 6-dehydrogenase: C9I47_1479.
Thiamin monophosphate => Thiamine. Thiamin monophosphate + H2O <=> Thiamine + Orthophosphate (R02135, EC 3.1.3.1). Catalysed by alkaline phosphatase: C9I47_2187.
8-Amino-7-(carboxyamino)nonanoate => Dethiobiotin. 8-Amino-7-(carboxyamino)nonanoate + ATP <=> Dethiobiotin + ADP + Orthophosphate (R12934, EC 6.3.3.3). Catalysed by dethiobiotin synthetase: C9I47_2859.
4-Amino-4-deoxychorismate => 4-Aminobenzoate. 4-Amino-4-deoxychorismate <=> 4-Aminobenzoate + Pyruvate (R05553, EC 4.1.3.38). Catalysed by 4-amino-4-deoxychorismate lyase: C9I47_1274.
Phylloquinone => Phylloquinol. Phylloquinone + NADH + H+ <=> Phylloquinol + NAD+ (R03816, EC 1.6.5.2). Catalysed by NAD(P)H dehydrogenase (quinone): C9I47_1860, C9I47_2949; NAD(P)H dehydrogenase (quinone): C9I47_2382.
Heme => Heme O. Heme + H2O + trans,trans-Farnesyl diphosphate <=> Heme O + Diphosphate (R07411, EC 2.5.1.141). Catalysed by heme o synthase: C9I47_3041.
Heme O => Heme A. Heme O + H2O + 2 Acceptor <=> Heme A + 2 Reduced acceptor (R07412, EC 1.17.99.9). Catalysed by heme a synthase: C9I47_3042.
GTP => 7,8-Dihydroneopterin 3'-triphosphate. GTP + H2O <=> 7,8-Dihydroneopterin 3'-triphosphate + Formate (R00424, EC 3.5.4.16). Catalysed by GTP cyclohydrolase IA: C9I47_3184; GTP cyclohydrolase IB: C9I47_1942.
7,8-Dihydroneopterin 3'-triphosphate => 6-Pyruvoyltetrahydropterin. 7,8-Dihydroneopterin 3'-triphosphate <=> 6-Pyruvoyltetrahydropterin + Triphosphate (R04286, EC 4.2.3.12). Catalysed by 6-pyruvoyltetrahydropterin/6-carboxytetrahydropterin synthase: C9I47_2853.
4-Methyl-5-(2-phosphooxyethyl)thiazole + 4-Amino-5-hydroxymethyl-2-methylpyrimidine diphosphate => Thiamin monophosphate. 4-Amino-5-hydroxymethyl-2-methylpyrimidine diphosphate + 4-Methyl-5-(2-phosphooxyethyl)thiazole <=> Diphosphate + Thiamin monophosphate (R03223, EC 2.5.1.3). Catalysed by thiamine-phosphate pyrophosphorylase: C9I47_2750.
Menaquinone => Menaquinol. Menaquinone + H+ + NADH <=> Menaquinol + NAD+ (R02964, EC 1.6.5.2). Catalysed by NAD(P)H dehydrogenase (quinone): C9I47_1860, C9I47_2949; NAD(P)H dehydrogenase (quinone): C9I47_2382.
NAD+ => NADP+. ATP + NAD+ <=> ADP + NADP+ (R00104, EC 2.7.1.23). Catalysed by NAD+ kinase: C9I47_1487.
Dihydrofolate <=> Folate. Dihydrofolate + NAD+ <=> Folate + NADH + H+ (R02235, EC 1.5.1.3). Catalysed by dihydrofolate reductase: C9I47_2453.
Folate => Tetrahydrofolate. Tetrahydrofolate + 2 NAD+ <=> Folate + 2 NADH + 2 H+ (R00937, EC 1.5.1.3). Catalysed by dihydrofolate reductase: C9I47_2453.
Tetrahydrofolate <=> THF-L-glutamate. ATP + Tetrahydrofolate + L-Glutamate <=> ADP + Orthophosphate + THF-L-glutamate (R00942, EC 6.3.2.17). Catalysed by dihydrofolate synthase / folylpolyglutamate synthase: C9I47_2270.
Folate => Tetrahydrofolate. Tetrahydrofolate + 2 NADP+ <=> Folate + 2 NADPH + 2 H+ (R00940, EC 1.5.1.3). Catalysed by dihydrofolate reductase: C9I47_2453.
Dihydrofolate <=> Folate. Dihydrofolate + NADP+ <=> Folate + NADPH + H+ (R02236, EC 1.5.1.3). Catalysed by dihydrofolate reductase: C9I47_2453.
UDP-glucuronate <=> UDP-D-galacturonate (R01385, EC 5.1.3.6). Catalysed by UDP-glucuronate 4-epimerase: C9I47_0189, C9I47_2026.
4-Amino-5-hydroxymethyl-2-methylpyrimidine => 4-Amino-2-methyl-5-(phosphooxymethyl)pyrimidine. ATP + 4-Amino-5-hydroxymethyl-2-methylpyrimidine <=> ADP + 4-Amino-2-methyl-5-(phosphooxymethyl)pyrimidine (R03471, EC 2.7.1.49). Catalysed by hydroxymethylpyrimidine/phosphomethylpyrimidine kinase: C9I47_2022.
Enzyme N6-(dihydrolipoyl)lysine <=> Enzyme N6-(lipoyl)lysine. Enzyme N6-(dihydrolipoyl)lysine + NAD+ <=> Enzyme N6-(lipoyl)lysine + NADH + H+ (R07618, EC 1.8.1.4). Catalysed by dihydrolipoyl dehydrogenase: C9I47_1462, C9I47_2887.
L-Methionine => S-Adenosyl-L-methionine. Orthophosphate + Diphosphate + S-Adenosyl-L-methionine <=> ATP + L-Methionine + H2O (R00177, EC 2.5.1.6). Catalysed by S-adenosylmethionine synthetase: C9I47_2617.
Cob(I)alamin => Cobamide coenzyme. ATP + Cob(I)alamin <=> Triphosphate + Cobamide coenzyme (R01492, EC 2.5.1.17). Catalysed by cob(I)alamin adenosyltransferase: C9I47_2443; cob(I)alamin adenosyltransferase: C9I47_2552.
Biopterin => Tetrahydrobiopterin. Tetrahydrobiopterin + 2 NADP+ <=> Biopterin + 2 NADPH + 2 H+ (R01812, EC 1.5.1.33). Catalysed by pteridine reductase: C9I47_3026.
3-(4-Hydroxyphenyl)pyruvate => Homogentisate. 3-(4-Hydroxyphenyl)pyruvate + Oxygen <=> Homogentisate + CO2 (R02521, EC 1.13.11.27). Catalysed by 4-hydroxyphenylpyruvate dioxygenase: C9I47_0634.
L-Cysteine => [Enzyme]-S-sulfanylcysteine. [Enzyme]-cysteine + L-Cysteine <=> [Enzyme]-S-sulfanylcysteine + L-Alanine (R07460, EC 2.8.1.7). Catalysed by cysteine desulfurase: C9I47_0530.
Reduced FMN => Dimethylbenzimidazole. Reduced FMN + Oxygen <=> Dimethylbenzimidazole + D-Erythrose 4-phosphate + H2O (R09083, EC 1.13.11.79). Catalysed by 5,6-dimethylbenzimidazole synthase: C9I47_0274.
Biopterin => 7,8-Dihydrobiopterin. 7,8-Dihydrobiopterin + NADP+ <=> Biopterin + NADPH + H+ (R12644, EC 1.5.1.33). Catalysed by pteridine reductase: C9I47_3026.
7,8-Dihydrobiopterin => Tetrahydrobiopterin. Tetrahydrobiopterin + NADP+ <=> 7,8-Dihydrobiopterin + NADPH + H+ (R11765, EC 1.5.1.3, 1.5.1.33). Catalysed by dihydrofolate reductase: C9I47_2453; pteridine reductase: C9I47_3026.
THF-polyglutamate <=> THF-polyglutamate. ATP + THF-polyglutamate(n) + L-Glutamate <=> ADP + Orthophosphate + THF-polyglutamate(n+1) (R04241, EC 6.3.2.17). Catalysed by dihydrofolate synthase / folylpolyglutamate synthase: C9I47_2270.

Modules complete in this genome
Riboflavin biosynthesis, plants and bacteria, GTP => riboflavin/FMN/FAD (M00125)
Tetrahydrofolate biosynthesis, GTP => THF (M00126)
Adenine ribonucleotide biosynthesis, IMP => ADP,ATP (M00049)
Pyrimidine ribonucleotide biosynthesis, UMP => UDP/UTP,CDP/CTP (M00052)
Glutathione biosynthesis, glutamate => glutathione (M00118)
Coenzyme A biosynthesis, pantothenate => CoA (M00120)
Heme biosynthesis, plants and bacteria, glutamate => heme (M00121)
Cobalamin biosynthesis, cobyrinate a,c-diamide => cobalamin (M00122)
Biotin biosynthesis, pimeloyl-ACP/CoA => biotin (M00123)
Pimeloyl-ACP biosynthesis, BioC-BioH pathway, malonyl-ACP => pimeloyl-ACP (M00572)
Siroheme biosynthesis, glutamyl-tRNA => siroheme (M00846)
Lipoic acid biosynthesis, plants and bacteria, octanoyl-ACP => dihydrolipoyl-E2/H (M00881)
Molybdenum cofactor biosynthesis, GTP => molybdenum cofactor (M00880)
